Pathway: Viral life cycle - HIV-1 - Burkholderia thailandensis MSMB59
KEGG pathway btv03250
Organism: Burkholderia thailandensis MSMB59 (Prokaryotes > Bacteria > Betaproteobacteria > Burkholderia)
Genes are placed on KEGG's reference pathway by orthology. The organism may not use every step.
Only part of this genome's gene assignments is listed here.
Class: Genetic Information Processing > Information processing in viruses

Genes
BTHA_1778: peptidyl-prolyl cis-trans isomerase A (cyclophilin A) [K03767; EC 5.2.1.8]
